blankName (saracardoso/Metabolic_Models): Fatty acid biosynthesis
Organism: Homo sapiens
62 reactions and 22 genes.

1. MAR00709, EC 3.1.2.2, 3.1.2.22
   H2O + palmitoyl-CoA -> CoA + H+ + palmitate  (peroxisome)
   Genes: ACOT7 or ACOT2 or PPT1 or BAAT or ACOT4 or ACOT1 or ACOT6 or PPT2 or EGFL8
   Evidence: PMID 10092594, 6151837 Closed in the default model.

2. MAR02172, EC 3.1.2.14, 3.1.2.21
   dodecanoyl-[ACP] + H2O -> [ACP] + H+ + lauric acid  (cytosol)
   Genes: OLAH or FASN Closed in the default model.

3. MAR02150, EC 2.3.1.85
   [ACP] + acetyl-CoA -> acetyl-[ACP] + CoA  (cytosol)
   Genes: FASN
   Evidence: PMID 11750882, 4452359, 6137188, 7567999, 7834997, 8962082 Closed in the default model.

4. MAR02151, EC 2.3.1.85, 2.3.1.39
   [ACP] + malonyl-CoA -> CoA + malonyl-[ACP]  (cytosol)
   Genes: MCAT or FASN
   Evidence: PMID 11750882, 12882974, 4452359, 6137188, 7567999, 7834997, 8962082 Closed in the default model.

5. 3-Oxoacyl-Acp Synthase, Mitochondrial Polyunsaturated Fatty Acid Biosynthesis, EC 2.3.1.85
   H+ + hexadecanoyl-[ACP] + malonyl-[ACP] -> [ACP] + CO2 + 3-Oxostearoyl-ACP  (cytosol)
   Genes: OXSM
   Evidence: PMID 11750882, 4452359, 6137188, 7567999, 7834997, 8962082 Closed in the default model.

6. Fatty Acid Synthase Polyunsaturated Fatty Acid Biosynthesis, EC 2.3.1.85
   H+ + NADPH + 3-Oxostearoyl-ACP -> NADP+ + 3-Hydroxystearoyl-ACP  (cytosol)
   Genes: FASN
   Evidence: PMID 11750882, 4452359, 6137188, 7567999, 7834997, 8962082 Closed in the default model.

7. Fatty Acid Synthase Polyunsaturated Fatty Acid Biosynthesis, EC 2.3.1.85
   3-Hydroxystearoyl-ACP -> H2O + (2E)-Octadecenoyl-ACP  (cytosol)
   Genes: FASN
   Evidence: PMID 7567999 Closed in the default model.

8. Fatty Acid Synthase Polyunsaturated Fatty Acid Biosynthesis, EC 2.3.1.85
   H+ + NADPH + (2E)-Octadecenoyl-ACP -> NADP+ + Stearoyl-ACP  (cytosol)
   Genes: FASN
   Evidence: PMID 7567999 Closed in the default model.

9. Oleoyl-Acp Hydrolase, EC 2.3.1.85
   H2O + Stearoyl-ACP -> [ACP] + H+ + stearate  (cytosol)
   Genes: OLAH
   Evidence: PMID 7567999 Closed in the default model.

10. MAR02177, EC 3.1.2.14, 2.3.1.85
   H2O + tetradecanoyl-[ACP] -> [ACP] + H+ + myristic acid  (cytosol)
   Genes: OLAH or FASN Closed in the default model.

11. MAR02182, EC 3.1.2.14, 2.3.1.85
   H2O + hexadecanoyl-[ACP] -> [ACP] + H+ + palmitate  (cytosol)
   Genes: OLAH or FASN
   Evidence: PMID 7567999 Closed in the default model.

12. Fas180, EC 2.7.1.91
   3 H+ + malonyl-CoA + 2 NADPH + palmitate -> CO2 + CoA + H2O + 2 NADP+ + stearate  (cytosol)
   Evidence: PMID 22041191 Closed in the default model.

13. MAR02248, EC 3.1.2.14, 2.3.1.85
   H2O + tridecanoyl-[ACP] -> [ACP] + H+ + tridecylic acid  (cytosol)
   Genes: OLAH or FASN Closed in the default model.

14. MAR02253, EC 3.1.2.14, 2.3.1.85
   H2O + pentadecanoyl-[ACP] -> [ACP] + H+ + pentadecylic acid  (cytosol)
   Genes: OLAH or FASN Closed in the default model.

15. MAR02258, EC 3.1.2.14, 2.3.1.85
   H2O + heptadecanoyl-[ACP] -> [ACP] + H+ + margaric acid  (cytosol)
   Genes: OLAH or FASN Closed in the default model.

16. Fatty Acyl Coenzyme A Desaturase (N-C18:2CoA -> N-C18:3CoA), EC 1.14.19.1
   H+ + linolenoyl-CoA + NADH + O2 -> (6Z,9Z,12Z,15Z)-octadecatetraenoyl-CoA + 2 H2O + NAD+  (cytosol)
   Genes: FADS2

17. Fatty-Acyl Coenzyme A Elongation (N-C20:4CoA), EC 2.3.1.86
   (6Z,9Z,12Z,15Z)-octadecatetraenoyl-CoA + 5 H+ + malonyl-CoA + 4 NADPH + O2 -> (8Z,11Z,14Z,17Z)-eicosatetraenoyl-CoA + CO2 + CoA + 3 H2O + 4 NADP+  (cytosol)
   Genes: ELOVL5 or ELOVL4 or ELOVL6 or ELOVL2
   Evidence: PMID 11138005, 15189125 Closed in the default model.

18. Fatty Acyl Coenzyme A Desaturase (N-C20:4CoA -> N-C20:5CoA), EC 1.14.19.1
   (8Z,11Z,14Z,17Z)-eicosatetraenoyl-CoA + H+ + NADH + O2 -> (5Z,8Z,11Z,14Z,17Z)-eicosapentaenoyl-CoA + 2 H2O + NAD+  (cytosol)
   Genes: FADS1

19. Fatty-Acyl Coenzyme A Elongation (N-C20:5CoA), EC 2.3.1.86
   (5Z,8Z,11Z,14Z,17Z)-eicosapentaenoyl-CoA + 5 H+ + malonyl-CoA + 4 NADPH + O2 -> (7Z,10Z,13Z,16Z,19Z)-docosapentaenoyl-CoA + CO2 + CoA + 3 H2O + 4 NADP+  (cytosol)
   Genes: ELOVL5 or ELOVL4 or ELOVL6 or ELOVL2
   Evidence: PMID 11138005, 15189125 Closed in the default model.

20. Fatty Acyl Coenzyme A Desaturase (N-C18:2CoA -> N-C18:3CoA), EC 1.14.99.25
   H+ + linoleoyl-CoA + NADH + O2 -> gamma-linolenoyl-CoA + 2 H2O + NAD+  (cytosol)
   Genes: FADS2 or FADS1

21. Fatty-Acyl Coenzyme A Elongation (N-C18:3CoA), EC 2.3.1.86
   gamma-linolenoyl-CoA + 5 H+ + malonyl-CoA + 4 NADPH + O2 -> CO2 + CoA + dihomo-gamma-linolenoyl-CoA + 3 H2O + 4 NADP+  (cytosol)
   Genes: ELOVL5 or ELOVL4 or ELOVL6 or ELOVL2
   Evidence: PMID 11138005, 15189125 Closed in the default model.

22. Fatty Acyl Coenzyme A Desaturase (N-C20:3CoA -> N-C20:4CoA), EC 1.14.19.1
   dihomo-gamma-linolenoyl-CoA + H+ + NADH + O2 -> arachidonyl-CoA + 2 H2O + NAD+  (cytosol)
   Genes: FADS1 Closed in the default model.

23. Fatty-Acyl Coenzyme A Elongation (N-C20:4CoA), EC 2.3.1.86
   arachidonyl-CoA + 5 H+ + malonyl-CoA + 4 NADPH + O2 -> (7Z,10Z,13Z,16Z)-docosatetraenoyl-CoA + CO2 + CoA + 3 H2O + 4 NADP+  (cytosol)
   Genes: ELOVL5 or ELOVL4 or ELOVL6 or ELOVL2
   Evidence: PMID 11138005, 15189125 Closed in the default model.

24. Fatty Acyl Coenzyme A Desaturase (N-C22:4CoA -> N-C22:5CoA), EC 1.14.19.1
   H+ + NADH + O2 + (7Z,10Z,13Z,16Z)-docosatetraenoyl-CoA -> (4Z,7Z,10Z,13Z,16Z)-docosapentaenoyl-CoA + 2 H2O + NAD+  (peroxisome)

25. Fatty Acyl Coenzyme A Desaturase (N-C22:5CoA -> N-C22:6CoA), EC 1.14.19.1
   H+ + NADH + O2 + (7Z,10Z,13Z,16Z,19Z)-docosapentaenoyl-CoA -> (4Z,7Z,10Z,13Z,16Z,19Z)-docosahexaenoyl-CoA + 2 H2O + NAD+  (peroxisome)

26. Fatty Acyl Coenzyme A Synthase (N-C8:0CoA), Lumped Reaction, EC 2.3.1.86
   acetyl-CoA + 9 H+ + 3 malonyl-CoA + 6 NADPH -> 3 CO2 + 3 CoA + 3 H2O + 6 NADP+ + octanoyl-CoA  (cytosol)
   Genes: FASN
   Evidence: PMID 11756679, 15507492, 2669958 Closed in the default model.

27. Fatty Acyl Coenzyme A Synthase (N-C10:0CoA), EC 2.3.1.86
   3 H+ + malonyl-CoA + 2 NADPH + octanoyl-CoA -> CO2 + CoA + decanoyl-CoA + H2O + 2 NADP+  (cytosol)
   Evidence: PMID 11756679, 15507492, 2669958 Closed in the default model.

28. Fatty-Acyl Coenzyme A Synthase (N-C12:0CoA), EC 2.3.1.86
   decanoyl-CoA + 3 H+ + malonyl-CoA + 2 NADPH -> CO2 + CoA + H2O + lauroyl-CoA + 2 NADP+  (cytosol)
   Evidence: PMID 11756679, 15507492 Closed in the default model.

29. Fatty-Acyl Coenzyme A Synthase (N-C14:0CoA), EC 2.3.1.86
   3 H+ + lauroyl-CoA + malonyl-CoA + 2 NADPH -> CO2 + CoA + H2O + myristoyl-CoA + 2 NADP+  (cytosol)
   Evidence: PMID 11756679, 15507492, 2669958 Closed in the default model.

30. Fatty-Acyl Coenzyme A Synthase (N-C16:0CoA), EC 2.3.1.86
   3 H+ + malonyl-CoA + myristoyl-CoA + 2 NADPH -> CO2 + CoA + H2O + 2 NADP+ + palmitoyl-CoA  (cytosol)
   Evidence: PMID 11756679, 15507492, 2669958 Closed in the default model.

31. Palmitoyl Coenzyme A Desaturase (N-C16:0CoA -> N-C16:1CoA), EC 1.14.19.1
   H+ + NADH + O2 + palmitoyl-CoA -> 2 H2O + NAD+ + palmitoleoyl-CoA  (cytosol)
   Genes: SCD
   Evidence: PMID 14967823 Closed in the default model.

32. RE3241C, EC 2.3.1.16
   H+ + malonyl-CoA + palmitoleoyl-CoA -> CO2 + CoA + 3-Oxo-Cis-9-Octadecenoyl Coenzyme A  (cytosol)
   Genes: ELOVL5 or ELOVL4 or ELOVL6 or ELOVL2
   Evidence: PMID 10970790 Closed in the default model.

33. RE3242C, EC 2.3.1.16
   H+ + NADPH + 3-Oxo-Cis-9-Octadecenoyl Coenzyme A -> NADP+ + 3(S)-Hydroxy-Cis-9-Octadecenoyl Coenzyme A  (cytosol)
   Evidence: PMID 10970790 Closed in the default model.

34. RE3243C, EC 4.2.1.17
   3(S)-Hydroxy-Cis-9-Octadecenoyl Coenzyme A -> H2O + Trans,Cis-2,9-Octadecadienoyl Coenzyme A  (cytosol)
   Evidence: PMID 10970790, 11567032, 2114179 Closed in the default model.

35. RE3244C, EC 5.1.99.4
   H+ + NADPH + Trans,Cis-2,9-Octadecadienoyl Coenzyme A -> NADP+ + oleoyl-CoA  (cytosol)
   Evidence: PMID 10970790 Closed in the default model.

36. Fatty Acyl Coenzyme A Desaturase (N-C18:1CoA -> N-C18:2CoA), EC 1.14.99.25
   H+ + NADH + O2 + oleoyl-CoA -> (6Z,9Z)-octadecadienoyl-CoA + 2 H2O + NAD+  (cytosol)
   Genes: FADS2 Closed in the default model.

37. Fatty-Acyl Coenzyme A Synthase (N-C18:0CoA), EC 2.3.1.86
   3 H+ + malonyl-CoA + 2 NADPH + palmitoyl-CoA -> CO2 + CoA + H2O + 2 NADP+ + stearoyl-CoA  (cytosol)
   Evidence: PMID 11756679, 15507492, 2669958 Closed in the default model.

38. Stearoyl Coenzyme A Desaturase (N-C18:0CoA -> N-C18:1CoA), EC 1.14.19.1
   H+ + NADH + O2 + stearoyl-CoA -> 2 H2O + NAD+ + oleoyl-CoA  (cytosol)
   Genes: SCD
   Evidence: PMID 14967823

39. Stearoyl Coenzyme A Desaturase (N-C18:0CoA -> N-C18:1CoA), EC 1.14.19.1
   H+ + NADH + O2 + stearoyl-CoA -> 2 H2O + NAD+ + 11-Octadecenoyl Coenzyme A  (cytosol)
   Genes: SCD
   Evidence: PMID 14967823

40. Fatty Acyl Coenzyme A Desaturase (N-C18:1CoA -> N-C18:2CoA), EC 1.14.19.1
   H+ + NADH + O2 + 11-Octadecenoyl Coenzyme A -> (6Z,9Z)-octadecadienoyl-CoA + 2 H2O + NAD+  (cytosol)
   Genes: FADS2

41. Stearoyl Coenzyme A Desaturase (N-C18:0CoA -> N-C18:1CoA), EC 1.14.19.1
   H+ + NADH + O2 + stearoyl-CoA -> (2E)-octadecenoyl-CoA + 2 H2O + NAD+  (cytosol)
   Genes: SCD
   Evidence: PMID 14967823

42. Fatty Acyl Coenzyme A Desaturase (N-C18:1CoA -> N-C18:2CoA), EC 1.14.99.25
   (2E)-octadecenoyl-CoA + H+ + NADH + O2 -> (6Z,9Z)-octadecadienoyl-CoA + 2 H2O + NAD+  (cytosol)
   Genes: FADS2 Closed in the default model.

43. Desaturation of Myristic Acid to 9-Tetradecenoic Acid, EC 1.14.19.1
   H+ + myristoyl-CoA + NADH + O2 -> 2 H2O + NAD+ + Tetradecenoyl Coenzyme A (N-C14:1)  (cytosol)
   Genes: FADS2 Closed in the default model.

44. B-Ketoacyl Synthetase (Palmitate, N-C16:0), EC 2.3.1.85
   acetyl-CoA + 20 H+ + 7 malonyl-CoA + 14 NADPH -> 7 CO2 + 8 CoA + 6 H2O + 14 NADP+ + palmitate  (cytosol)
   Evidence: PMID 11756679, 15507492, 2669958 Closed in the default model.

45. (3R)-3-Hydroxytetradecanoyl-[Acyl-Carrier-Protein]:NADP+ Oxidoreductase Fatty Acid Biosynthesis, EC 2.3.1.85
   HMA + NADP+ -> 3-oxotetradecanoyl-[ACP] + H+ + NADPH  (cytosol)
   Genes: FASN
   Evidence: PMID 11750882, 4452359, 6137188, 7567999, 7834997, 8962082 Closed in the default model.

46. RE0569E
   H+ + malonyl-CoA + eicosanoyl-CoA -> CO2 + CoA + 3-oxodocosanoyl-CoA  (extracellular)
   Genes: LOXL2
   Evidence: PMID 10479480 Closed in the default model.

47. RE3241R, EC 2.3.1.16
   H+ + malonyl-CoA + palmitoleoyl-CoA -> CO2 + CoA + 3-Oxo-Cis-9-Octadecenoyl Coenzyme A  (endoplasmic reticulum)
   Genes: ELOVL5 or ELOVL1 or ELOVL6 or ELOVL2
   Evidence: PMID 10970790 Closed in the default model.

48. RE3242R, EC 4.2.1.17
   H+ + NADPH + 3-Oxo-Cis-9-Octadecenoyl Coenzyme A -> NADP+ + 3(S)-Hydroxy-Cis-9-Octadecenoyl Coenzyme A  (endoplasmic reticulum)
   Genes: ELOVL1
   Evidence: PMID 10970790 Closed in the default model.

49. RE3243R, EC 4.2.1.17
   3(S)-Hydroxy-Cis-9-Octadecenoyl Coenzyme A -> H2O + Trans,Cis-2,9-Octadecadienoyl Coenzyme A  (endoplasmic reticulum)
   Genes: ELOVL1
   Evidence: PMID 10970790, 11567032, 2114179 Closed in the default model.

50. RE3244R
   H+ + NADPH + Trans,Cis-2,9-Octadecadienoyl Coenzyme A -> NADP+ + oleoyl-CoA  (endoplasmic reticulum)
   Genes: ELOVL1
   Evidence: PMID 10970790 Closed in the default model.

51. RE3224R
   H+ + malonyl-CoA + oleoyl-CoA -> CO2 + CoA + 3-oxo-11-cis-eicosenoyl-CoA  (endoplasmic reticulum)
   Genes: ELOVL5 or ELOVL1 or ELOVL6 or ELOVL2
   Evidence: PMID 10970790 Closed in the default model.

52. RE3227R
   H+ + NADPH + 3-oxo-11-cis-eicosenoyl-CoA -> NADP+ + 3(S)-hydroxy-11-cis-eicosenoyl-CoA  (endoplasmic reticulum)
   Genes: ELOVL1
   Evidence: PMID 10970790 Closed in the default model.

53. RE3228R
   3(S)-hydroxy-11-cis-eicosenoyl-CoA -> H2O + trans,cis-2,11-eicosadienoyl-CoA  (endoplasmic reticulum)
   Genes: ELOVL1
   Evidence: PMID 10970790 Closed in the default model.

54. RE3229R
   H+ + NADPH + trans,cis-2,11-eicosadienoyl-CoA -> (11Z)-eicosenoyl-CoA + NADP+  (endoplasmic reticulum)
   Genes: ELOVL1
   Evidence: PMID 10970790 Closed in the default model.

55. RE3225R
   (11Z)-eicosenoyl-CoA + H+ + malonyl-CoA -> CO2 + CoA + 3-oxo-13cis-docosenoyl-CoA  (endoplasmic reticulum)
   Genes: ELOVL5 or ELOVL1 or ELOVL6 or ELOVL2
   Evidence: PMID 10970790 Closed in the default model.

56. RE3230R
   H+ + NADPH + 3-oxo-13cis-docosenoyl-CoA -> NADP+ + 3(S)-hydroxy-13-cis-docosenoyl-CoA  (endoplasmic reticulum)
   Genes: ELOVL1
   Evidence: PMID 10970790 Closed in the default model.

57. RE3231R
   3(S)-hydroxy-13-cis-docosenoyl-CoA -> H2O + trans,cis-2,13-docosadienoyl-CoA  (endoplasmic reticulum)
   Genes: ELOVL1
   Evidence: PMID 10970790 Closed in the default model.

58. RE3232R
   H+ + NADPH + trans,cis-2,13-docosadienoyl-CoA -> (13Z)-docosenoyl-CoA + NADP+  (endoplasmic reticulum)
   Genes: ELOVL1
   Evidence: PMID 10970790 Closed in the default model.

59. RE3226R
   (13Z)-docosenoyl-CoA + H+ + malonyl-CoA -> CO2 + CoA + 3-oxo-cis-15-tetracosaenoyl-CoA  (endoplasmic reticulum)
   Genes: ELOVL5 or ELOVL1 or ELOVL6 or ELOVL2
   Evidence: PMID 10970790 Closed in the default model.

60. RE3234R, EC 1.1.1.35
   H+ + NADPH + 3-oxo-cis-15-tetracosaenoyl-CoA -> NADP+ + 3(S)-hydroxy-cis-15-tetracosaenoyl-CoA  (endoplasmic reticulum)
   Genes: ELOVL1
   Evidence: PMID 10970790 Closed in the default model.

61. RE3235R, EC 1.1.1.35
   3(S)-hydroxy-cis-15-tetracosaenoyl-CoA -> H2O + trans,cis-2,15-tetracosadienoyl-CoA  (endoplasmic reticulum)
   Genes: ELOVL1
   Evidence: PMID 10970790 Closed in the default model.

62. RE3236R
   H+ + NADPH + trans,cis-2,15-tetracosadienoyl-CoA -> (15Z)-tetracosenoyl-CoA + NADP+  (endoplasmic reticulum)
   Genes: ELOVL1
   Evidence: PMID 10970790 Closed in the default model.

Genes: ACOT7, ACOT2, PPT1, BAAT, ACOT4, ACOT1, ACOT6, PPT2, EGFL8, FASN, MCAT, OLAH, SCD, FADS2, FADS1, ELOVL5, ELOVL4, ELOVL6, ELOVL2, OXSM, LOXL2, ELOVL1